Ubiquinone and other terpenoid-quinone biosynthesis in Helicobacter pylori Hp P 8
Subsystem of AGORA2 Helicobacter pylori Hp P 8, a genome-scale metabolic model of Helicobacter pylori Hp P 8, version 2.01. It holds 19 reactions and 8 genes.
Reactions are grouped by the subsystem they have in other AGORA2 strains.

reaction | equation | compartment | EC | gene rule | PMID
S-adenosylmethione:2-demthylmenaquinone methyltransferase (menaquinone 8) | 2-Demethylmenaquinone 8 + S-Adenosyl-L-methionine <-> S-Adenosyl-L-homocysteine + H+ + Menaquinone 8 | cytoplasm | - | 992077.3.1538.peg | -
Chorismate dehydratase | chorismate -> 3-[(1-Carboxyvinyl)oxy]benzoate + H2O | cytoplasm | - | 992077.3.937.peg | -
Aminodeoxyfutalosine synthase | 3-[(1-Carboxyvinyl)oxy]benzoate + S-Adenosyl-L-methionine + H2O -> 6-Amino-6-deoxyfutalosine + Bicarbonate + L-methionine | cytoplasm | - | 992077.3.804.peg | -
Aminodeoxyfutalosine deaminase | 6-Amino-6-deoxyfutalosine + H2O -> Futalosinate + Ammonium | cytoplasm | - | 992077.3.178.peg | -
Futalosine hydrolase | Futalosinate + H2O -> Dehypoxanthine futalosinate + Hypoxanthine | cytoplasm | - | 992077.3.178.peg | -
Dehypoxanthine futalosine:S-adenosyl-L-methionine oxidoreductase (cyclizing) | S-Adenosyl-L-methionine + Dehypoxanthine futalosinate -> Cyclic dehypoxanthine futalosine + 5-Deoxyadenosine + H+ + L-methionine | cytoplasm | - | 992077.3.806.peg | -
1,4-dihydroxy-6-naphthoate synthase (predicted reaction) | Cyclic dehypoxanthine futalosine -> 1,4-dihydroxy-6-naphthoate + D-Glyceraldehyde | cytoplasm | - | 992077.3.243.peg | -
1,4-dihydroxy-6-naphthoate octaprenyltransferase (predicted reaction) | 1,4-dihydroxy-6-naphthoate + H+ + all-trans-Octaprenyl diphosphate -> 2-Demethylmenaquinol 8 + CO2 + Diphosphate | cytoplasm | - | 992077.3.620.peg or 992077.3.1450.peg | -
S-adenosylmethione:2-demthylmenaquinole methyltransferase (menaquinone 8) | 2-Demethylmenaquinol 8 + S-Adenosyl-L-methionine -> S-Adenosyl-L-homocysteine + H+ + Menaquinol 8 | cytoplasm | 2.1.1.163 | - | -
Aminodeoxyfutalosine nucleosidase | 6-Amino-6-deoxyfutalosine + H2O -> Adenine + Dehypoxanthine futalosinate + H+ | cytoplasm | - | 992077.3.178.peg | -
Chorismate pyruvate lyase | chorismate -> 4-hydroxybenzoate + Pyruvate | cytoplasm | 4.1.3.40 | - | -
Hydroxybenzoate octaprenyltransferase | 4-hydroxybenzoate + all-trans-Octaprenyl diphosphate -> 3-Octaprenyl-4-hydroxybenzoate + Diphosphate | cytoplasm | 2.5.1.39 | - | -
Octaprenyl-hydroxybenzoate decarboxylase | 3-Octaprenyl-4-hydroxybenzoate + H+ -> 2-Octaprenylphenol + CO2 | cytoplasm | 4.1.1.- | - | -
2-Octaprenylphenol hydroxylase (anaerobic) | 2-Octaprenylphenol + 2 ATP + 3 H2O + NAD+ -> 2-Octaprenyl-6-hydroxyphenol + 2 ADP + 3 H+ + NADH + 2 phosphate | cytoplasm | - | - | -
2-octaprenyl-6-hydroxyphenol methylase | 2-Octaprenyl-6-hydroxyphenol + S-Adenosyl-L-methionine -> 2-Octaprenyl-6-methoxyphenol + S-Adenosyl-L-homocysteine + H+ | cytoplasm | 2.1.1.222, 2.1.1.64 | - | -
2-octaprenyl-6-methoxyphenol hydroxylase (anaerobic) | 2-Octaprenyl-6-methoxyphenol + 2 ATP + 3 H2O + NAD+ -> 2-Octaprenyl-6-methoxy-1,4-benzoquinol + 2 ADP + 3 H+ + NADH + 2 phosphate | cytoplasm | 1.14.13.- | - | -
2-Octaprenyl-6-methoxy-benzoquinol methylase | 2-Octaprenyl-6-methoxy-1,4-benzoquinol + S-Adenosyl-L-methionine -> 2-Octaprenyl-3-methyl-6-methoxy- 1,4-benzoquinol + S-Adenosyl-L-homocysteine + H+ | cytoplasm | 2.1.1.201 | - | -
2-Octaprenyl-3-methyl-6-methoxy-1,4-benzoquinol hydroxylase (anaerobic) | 2-Octaprenyl-3-methyl-6-methoxy- 1,4-benzoquinol + 2 ATP + 3 H2O + NAD+ -> 2-Octaprenyl-3-methyl-5-hydroxy-6-methoxy-1,4-benzoquinol + 2 ADP + 3 H+ + NADH + 2 phosphate | cytoplasm | 1.14.13.- | - | -
3-Dimethylubiquinonol 3-methyltransferase | 2-Octaprenyl-3-methyl-5-hydroxy-6-methoxy-1,4-benzoquinol + S-Adenosyl-L-methionine -> S-Adenosyl-L-homocysteine + H+ + Ubiquinol-8 | cytoplasm | 2.1.1.64 | - | -